Cardiolipin Biosynthesis CL(8:0/i-13:0/a-15:0/i-16:0) (PW384777)

Organism: Homo sapiens
Category: Metabolic

Reactions among these elements:
1. Dihydroxyacetone phosphate + NADH => Glycerol 3-phosphate + NAD; catalyst: Glycerol-3-phosphate dehydrogenase [NAD(+)], cytoplasmic (GPD1)
2. Octanoyl-CoA + Glycerol 3-phosphate => Coenzyme A + LysoPA(8:0/0:0); catalyst: Glycerol-3-phosphate acyltransferase (GPAM)
3. LysoPA(8:0/0:0) + Isotridecanoyl-CoA => Coenzyme A + PA(8:0/i-13:0); catalyst: 1-Acyl-sn-glycerol-3-phosphate acyltransferase epsilon

Proteins:
Glycerol-3-phosphate dehydrogenase [NAD(+)], cytoplasmic (GPD1, P21695); 1-Acyl-sn-glycerol-3-phosphate acyltransferase epsilon (AGPAT5, Q9NUQ2); Phosphatidate cytidylyltransferase 2 (CDS2, O95674); CDP-diacylglycerol--glycerol-3-phosphate 3-phosphatidyltransferase, mitochondrial (PGS1, Q32NB8); Phosphatidylglycerophosphatase and protein-tyrosine phosphatase 1 (PTPMT1, Q8WUK0); Cardiolipin synthase (CRLS1, Q9UJA2); Glycerol-3-phosphate acyltransferase

Genes in the diagram:
GPAM

Metabolites:
CDP-DG(a-15:0/i-16:0); Coenzyme A; Cytidine monophosphate; Cytidine triphosphate; Dihydroxyacetone phosphate; Glycerol 3-phosphate; Hydrogen Ion; Isotridecanoyl-CoA; LysoPA(8:0/0:0); NAD; NADH; Octanoyl-CoA; PA(8:0/i-13:0); PG(16:0/16:0); Phosphate; Pyrophosphate; Water

Description:
Cardiolipin (CL) is an important component of the inner mitochondrial membrane where it constitutes about 20% of the total lipid composition. It is essential for the optimal function of numerous enzymes that are involved in mitochondrial energy metabolism (Wikipedia). Cardiolipin biosynthesis occurs mainly in the mitochondria, but there also exists an alternative synthesis route for CDP-diacylglycerol that takes place in the endoplasmic reticulum. This second route may supplement this pathway. All membrane-localized enzymes are coloured dark green in the image. First, dihydroxyacetone phosphate (or glycerone phosphate) from glycolysis is used by the cytosolic enzyme glycerol-3-phosphate dehydrogenase [NAD(+)] to synthesize sn-glycerol 3-phosphate. Second, the mitochondrial outer membrane enzyme glycerol-3-phosphate acyltransferase esterifies an acyl-group to the sn-1 position of sn-glycerol 3-phosphate to form 1-acyl-sn-glycerol 3-phosphate (lysophosphatidic acid or LPA). Third, the enzyme 1-acyl-sn-glycerol-3-phosphate acyltransferase converts LPA into phosphatidic acid (PA or 1,2-diacyl-sn-glycerol 3-phosphate) by esterifying an acyl-group to the sn-2 position of the glycerol backbone. PA is then transferred to the inner mitochondrial membrane to continue cardiolipin synthesis. Fourth, magnesium-dependent phosphatidate cytidylyltransferase catalyzes the conversion of PA into CDP-diacylglycerol. Fifth, CDP-diacylglycerol--glycerol-3-phosphate 3-phosphatidyltransferase synthesizes phosphatidylglycerophosphate (PGP). Sixth, phosphatidylglycerophosphatase and protein-tyrosine phosphatase dephosphorylates PGP to form phosphatidylglycerol (PG). Last, cardiolipin synthase catalyzes the synthesis of cardiolipin by transferring a phosphatidyl group from a second CDP-diacylglycerol to PG. It requires a divalent metal cation cofactor.

References:
PMID 16678169, PMID 21173190, PMID 22409430, PMID 16460752